Cardiolipin Biosynthesis CL(a-13:0/a-25:0/a-13:0/18:2(9Z,11Z)) (SMP0044952, PW045856)

Organism: Homo sapiens
Category: Disease

Summary
Cardiolipin (CL) is an important component of the inner mitochondrial membrane where it constitutes about 20% of the total lipid composition. It is essential for the optimal function of numerous enzymes that are involved in mitochondrial energy metabolism. (Wikipedia) Cardiolipin biosynthesis occurs mainly in the mitochondria, but there also exists an alternative synthesis route for CDP-diacylglycerol that takes place in the endoplasmic reticulum. This second route may supplement this pathway. All membrane-localized enzymes are coloured dark green in the image. First, dihydroxyacetone phosphate (or glycerone phosphate) from glycolysis is used by the cytosolic enzyme glycerol-3-phosphate dehydrogenase [NAD(+)] to synthesize sn-glycerol 3-phosphate. Second, the mitochondrial outer membrane enzyme glycerol-3-phosphate acyltransferase esterifies an acyl-group to the sn-1 position of sn-glycerol 3-phosphate to form 1-acyl-sn-glycerol 3-phosphate (lysophosphatidic acid or LPA). Third, the enzyme 1-acyl-sn-glycerol-3-phosphate acyltransferase converts LPA into phosphatidic acid (PA or 1,2-diacyl-sn-glycerol 3-phosphate) by esterifying an acyl-group to the sn-2 position of the glycerol backbone. PA is then transferred to the inner mitochondrial membrane to continue cardiolipin synthesis. Fourth, magnesium-dependent phosphatidate cytidylyltransferase catalyzes the conversion of PA into CDP-diacylglycerol. Fifth, CDP-diacylglycerol--glycerol-3-phosphate 3-phosphatidyltransferase synthesizes phosphatidylglycerophosphate (PGP). Sixth, phosphatidylglycerophosphatase and protein-tyrosine phosphatase dephosphorylates PGP to form phosphatidylglycerol (PG). Last, cardiolipin synthase catalyzes the synthesis of cardiolipin by transferring a phosphatidyl group from a second CDP-diacylglycerol to PG. It requires a divalent metal cation cofactor. Newly synthesized cardiolipins undergo remodeling, a process carried out by the enzyme tafazzin. A mutated tafazzin gene disrupts this post-synthetic remodeling and causes Barth syndrome (BTHS), an X-linked human disease (PMID: 16973164). BTHS patients seem to lack acyl specificity and consequently, many potential cardiolipin species can exist (PMID: 16226238).

Steps
1. NADH + Dihydroxyacetone phosphate + Hydrogen Ion => NAD + Glycerol 3-phosphate; catalyst: Glycerol-3-phosphate dehydrogenase [NAD(+)], cytoplasmic (GPD1)
2. Anteisotridecanoyl-CoA + Glycerol 3-phosphate => Coenzyme A + LPA(a-13:0/0:0); catalyst: Glycerol-3-phosphate acyltransferase 1, mitochondrial (GPAM)
3. Anteisopentacosanoyl-CoA + LPA(a-13:0/0:0) => Coenzyme A + PA(a-13:0/a-25:0); catalyst: 1-acyl-sn-glycerol-3-phosphate acyltransferase epsilon (AGPAT5)
4. Cytidine triphosphate + PA(a-13:0/a-25:0) => CDP-DG(a-13:0/a-25:0) + Pyrophosphate; catalyst: Phosphatidate cytidylyltransferase 2 (CDS2); EC 2.7.7.41
5. CDP-DG(a-13:0/a-25:0) + Glycerol 3-phosphate => PGP(a-13:0/a-25:0) + Cytidine monophosphate; catalyst: CDP-diacylglycerol--glycerol-3-phosphate 3-phosphatidyltransferase, mitochondrial (PGS1); EC 2.7.8.5
6. PGP(a-13:0/a-25:0) + Water => PG(a-13:0/a-25:0) + Phosphate; catalyst: Phosphatidylglycerophosphatase and protein-tyrosine phosphatase 1 (PTPMT1)
7. PG(a-13:0/a-25:0) + CDP-DG(a-13:0/18:2(9Z,11Z)) => Cytidine monophosphate + CL(a-13:0/a-25:0/a-13:0/18:2(9Z,11Z)); catalyst: Cardiolipin synthase (CRLS1)

Linked pathways
Glycolysis via Dihydroxyacetone phosphate

Proteins
Phosphatidate cytidylyltransferase 2 (CDS2, O95674); Cardiolipin synthase (CRLS1, Q9UJA2); CDP-diacylglycerol--glycerol-3-phosphate 3-phosphatidyltransferase, mitochondrial (PGS1, Q32NB8); Glycerol-3-phosphate acyltransferase 1, mitochondrial (GPAM, Q9HCL2); Glycerol-3-phosphate dehydrogenase [NAD(+)], cytoplasmic (GPD1, P21695); Phosphatidylglycerophosphatase and protein-tyrosine phosphatase 1 (PTPMT1, Q8WUK0); 1-acyl-sn-glycerol-3-phosphate acyltransferase epsilon (AGPAT5, Q9NUQ2)

Metabolites
Anteisopentacosanoyl-CoA; Anteisotridecanoyl-CoA; CDP-DG(a-13:0/18:2(9Z,11Z)); CDP-DG(a-13:0/a-25:0); CL(a-13:0/a-25:0/a-13:0/18:2(9Z,11Z)); Coenzyme A; Cytidine monophosphate; Cytidine triphosphate; Dihydroxyacetone phosphate; Glycerol 3-phosphate; Hydrogen Ion; LPA(a-13:0/0:0); NAD; NADH; PA(a-13:0/a-25:0); PG(a-13:0/a-25:0); PGP(a-13:0/a-25:0); Phosphate; Pyrophosphate; Water

References
PMID 16678169, PMID 21173190, PMID 22409430, PMID 18238778, PMID 16460752, PMID 24549054, PMID 7772607, PMID 14702039, PMID 17974005